# Styrene degradation - Vibrio sp. STUT-A11
KEGG pathway vib00643
Organism: Vibrio sp. STUT-A11 (Prokaryotes > Bacteria > other Gammaproteobacteria > Vibrio)
Derived from the reference map by orthology, which does not show that the pathway is active here.
Only part of this genome's gene assignments is listed here.
Class: Metabolism > Xenobiotics biodegradation and metabolism

Reactions
* Acrylamide => Acrylic acid. Acrylic acid + Ammonia <=> Acrylamide + H2O (R05551, EC 3.5.1.4). Catalysed by amidase: VspSTUT11_14620.
* 2-Phenylacetamide => Phenylacetic acid. 2-Phenylacetamide + H2O <=> Phenylacetic acid + Ammonia (R02540, EC 3.5.1.4). Catalysed by amidase: VspSTUT11_14620.
